# Nucleotide metabolism - Candidatus Rhodoluna planktonica
KEGG pathway rpla01232
Organism: Candidatus Rhodoluna planktonica (Prokaryotes > Bacteria > Actinomycetota > Rhodoluna)
The steps and any description are KEGG's general ones. This genome's genes are matched to them by orthology.
Class: Pathway map

Deoxyribonucleotide biosynthesis, ADP/GDP/CDP/UDP => dATP/dGTP/dCTP/dUTP (module M00053, complete in this genome):
(1) ADP => dADP. dADP + Thioredoxin disulfide + H2O <=> Thioredoxin + ADP (R02017, EC 1.17.4.1). Catalysed by ribonucleoside-diphosphate reductase alpha chain: A4Z71_01090; ribonucleoside-diphosphate reductase beta chain: A4Z71_01085.
(2) dADP <=> dATP. ATP + dADP <=> ADP + dATP (R01137, EC 2.7.4.6). Catalysed by nucleoside-diphosphate kinase: A4Z71_02765.
(3) New starting compound: GDP => dGDP. dGDP + Thioredoxin disulfide + H2O <=> GDP + Thioredoxin (R02019, EC 1.17.4.1). Catalysed by ribonucleoside-diphosphate reductase alpha chain: A4Z71_01090; ribonucleoside-diphosphate reductase beta chain: A4Z71_01085.
(4) dGDP <=> dGTP. ATP + dGDP <=> ADP + dGTP (R01857, EC 2.7.4.6). Catalysed by nucleoside-diphosphate kinase: A4Z71_02765.
(5) New starting compound: CDP => dCDP. dCDP + Thioredoxin disulfide + H2O <=> Thioredoxin + CDP (R02024, EC 1.17.4.1). Catalysed by ribonucleoside-diphosphate reductase alpha chain: A4Z71_01090; ribonucleoside-diphosphate reductase beta chain: A4Z71_01085.
(6) dCDP <=> dCTP. ATP + dCDP <=> ADP + dCTP (R02326, EC 2.7.4.6). Catalysed by nucleoside-diphosphate kinase: A4Z71_02765.
(7) New starting compound: UDP <=> dUDP. dUDP + Thioredoxin disulfide + H2O <=> Thioredoxin + UDP (R02018, EC 1.17.4.1). Catalysed by ribonucleoside-diphosphate reductase alpha chain: A4Z71_01090; ribonucleoside-diphosphate reductase beta chain: A4Z71_01085.
(8) dUDP <=> dUTP. ATP + dUDP <=> ADP + dUTP (R02331, EC 2.7.4.6). Catalysed by nucleoside-diphosphate kinase: A4Z71_02765.

Pyrimidine deoxyribonucleotide biosynthesis, UDP => dTTP (module M00938, complete in this genome):
(1) UDP <=> dUDP. Reaction R02018 (A4Z71_01090, A4Z71_01085), as in step 7 of module M00053.
(2) dUDP <=> dUTP. Reaction R02331 (A4Z71_02765), as in step 8 of module M00053.
(3) dUTP => dUMP. dUTP + H2O <=> dUMP + Diphosphate (R02100, EC 3.6.1.23). Catalysed by dUTP diphosphatase: A4Z71_03310.
(4) dUMP => dTMP. 5,10-Methylenetetrahydrofolate + dUMP + NADPH + H+ <=> Tetrahydrofolate + dTMP + NADP+ (R06613, EC 2.1.1.148). Catalysed by thymidylate synthase (FAD): A4Z71_04550.
(5) dTMP => dTDP. ATP + dTMP <=> ADP + dTDP (R02094, EC 2.7.4.9). Catalysed by dTMP kinase: A4Z71_01345.
(6) dTDP <=> dTTP. ATP + dTDP <=> ADP + dTTP (R02093, EC 2.7.4.6). Catalysed by nucleoside-diphosphate kinase: A4Z71_02765.

Guanine ribonucleotide biosynthesis, IMP => GDP,GTP (module M00050, complete in this genome):
(1) IMP => Xanthosine 5'-phosphate. IMP + NAD+ + H2O <=> Xanthosine 5'-phosphate + NADH + H+ (R01130, EC 1.1.1.205). Catalysed by IMP dehydrogenase: A4Z71_05710, A4Z71_05715.
(2) Xanthosine 5'-phosphate => GMP. ATP + Xanthosine 5'-phosphate + Ammonia <=> AMP + Diphosphate + GMP (R01230, EC 6.3.5.2). Catalysed by GMP synthase (glutamine-hydrolysing): guaA (A4Z71_05695). Alternatively: ATP + Xanthosine 5'-phosphate + L-Glutamine + H2O <=> AMP + Diphosphate + GMP + L-Glutamate (R01231, EC 6.3.5.2). Catalysed by GMP synthase (glutamine-hydrolysing): guaA.
(3) GMP <=> GDP. ATP + GMP <=> ADP + GDP (R00332, EC 2.7.4.8). Catalysed by guanylate kinase: A4Z71_03570.
(4) GDP <=> GTP. ATP + GDP <=> ADP + GTP (R00330, EC 2.7.4.6). Catalysed by nucleoside-diphosphate kinase: A4Z71_02765.

Pyrimidine ribonucleotide biosynthesis, UMP => UDP/UTP,CDP/CTP (module M00052, complete in this genome):
(1) UMP <=> UDP. ATP + UMP <=> ADP + UDP (R00158, EC 2.7.4.22). Catalysed by uridylate kinase: pyrH (A4Z71_02415).
(2) UDP <=> UTP. ATP + UDP <=> ADP + UTP (R00156, EC 2.7.4.6). Catalysed by nucleoside-diphosphate kinase: A4Z71_02765.
(3) UTP => CTP. ATP + UTP + Ammonia <=> ADP + Orthophosphate + CTP (R00571, EC 6.3.4.2). Catalysed by CTP synthase: A4Z71_04330. Alternatively: ATP + UTP + L-Glutamine + H2O <=> ADP + Orthophosphate + CTP + L-Glutamate (R00573, EC 6.3.4.2). Catalysed by CTP synthase: A4Z71_04330.
(4) CTP <=> CDP. ATP + CDP <=> ADP + CTP (R00570, EC 2.7.4.6). Catalysed by nucleoside-diphosphate kinase: A4Z71_02765.

Adenine ribonucleotide biosynthesis, IMP => ADP,ATP (module M00049, complete in this genome):
(1) IMP => N6-(1,2-Dicarboxyethyl)-AMP. GTP + IMP + L-Aspartate <=> GDP + Orthophosphate + N6-(1,2-Dicarboxyethyl)-AMP (R01135, EC 6.3.4.4). Catalysed by adenylosuccinate synthase: A4Z71_00260.
(2) N6-(1,2-Dicarboxyethyl)-AMP => AMP. N6-(1,2-Dicarboxyethyl)-AMP <=> Fumarate + AMP (R01083, EC 4.3.2.2). Catalysed by adenylosuccinate lyase: A4Z71_00040.
(3) AMP <=> ADP. ATP + AMP <=> 2 ADP (R00127, EC 2.7.4.3). Catalysed by adenylate kinase: A4Z71_05850.
(4) ADP <=> ATP. ATP + NDP <=> ADP + Nucleoside triphosphate (R00331, EC 2.7.4.6). Catalysed by nucleoside-diphosphate kinase: A4Z71_02765.

Adenine ribonucleotide degradation, AMP => Urate (module M00958, partly present):
(1) AMP => IMP. Reaction R00181. No gene is listed for this step.
(2) IMP => Inosine. IMP + H2O <=> Inosine + Orthophosphate (R01126, EC 3.1.3.5). Catalysed by 5'-nucleotidase: A4Z71_00245.
(3) From the substrate of step 1: AMP => Adenosine. AMP + H2O <=> Adenosine + Orthophosphate (R00183, EC 3.1.3.5). Catalysed by 5'-nucleotidase: A4Z71_00245.
(4) Adenosine => Inosine. Adenosine + H2O <=> Inosine + Ammonia (R01560, EC 3.5.4.4). Catalysed by adenosine deaminase: A4Z71_05490.
(5) Inosine <=> Hypoxanthine. Inosine + Orthophosphate <=> Hypoxanthine + alpha-D-Ribose 1-phosphate (R01863, EC 2.4.2.1). Catalysed by purine-nucleoside phosphorylase: A4Z71_05470.
(6) Hypoxanthine => Xanthine. Reaction R01768 or R01769. No gene is listed for this step.
(7) Xanthine => Urate. Reaction R02103 or R02107. No gene is listed for this step.

Guanine ribonucleotide degradation, GMP => Urate (module M00959, partly present):
(1) GMP => Guanosine. GMP + H2O <=> Guanosine + Orthophosphate (R01227, EC 3.1.3.5). Catalysed by 5'-nucleotidase: A4Z71_00245.
(2) Guanosine <=> Guanine. Guanosine + Orthophosphate <=> Guanine + alpha-D-Ribose 1-phosphate (R02147, EC 2.4.2.1). Catalysed by purine-nucleoside phosphorylase: A4Z71_05470.
(3) Guanine => Xanthine. Reaction R01676. No gene is listed for this step.
(4) Xanthine => Urate. Reaction R02103 or R02107. No gene is listed for this step.

Further reactions:
* Hypoxanthine => IMP. IMP + Diphosphate <=> Hypoxanthine + 5-Phospho-alpha-D-ribose 1-diphosphate (R01132, EC 2.4.2.8). Catalysed by hypoxanthine phosphoribosyltransferase: A4Z71_00640.
* dGTP => Deoxyguanosine. dGTP + H2O <=> Deoxyguanosine + Triphosphate (R01856, EC 3.1.5.1). Catalysed by dGTPase: A4Z71_03005.
* dGMP => Deoxyguanosine. dGMP + H2O <=> Deoxyguanosine + Orthophosphate (R01968, EC 3.1.3.5). Catalysed by 5'-nucleotidase: A4Z71_00245.
* Deoxyguanosine <=> Guanine. Deoxyguanosine + Orthophosphate <=> Guanine + 2-Deoxy-D-ribose 1-phosphate (R01969, EC 2.4.2.1). Catalysed by purine-nucleoside phosphorylase: A4Z71_05470.
* Guanine => GMP. GMP + Diphosphate <=> Guanine + 5-Phospho-alpha-D-ribose 1-diphosphate (R01229, EC 2.4.2.8). Catalysed by hypoxanthine phosphoribosyltransferase: A4Z71_00640.
* dGMP <=> dGDP. ATP + dGMP <=> ADP + dGDP (R02090, EC 2.7.4.8). Catalysed by guanylate kinase: A4Z71_03570.
* Uracil => UMP. UMP + Diphosphate <=> Uracil + 5-Phospho-alpha-D-ribose 1-diphosphate (R00966, EC 2.4.2.9). Catalysed by uracil phosphoribosyltransferase: A4Z71_06105; pyrimidine operon attenuation protein / uracil phosphoribosyltransferase: A4Z71_03535.
* UMP => Uridine. UMP + H2O <=> Uridine + Orthophosphate (R00963, EC 3.1.3.5). Catalysed by 5'-nucleotidase: A4Z71_00245.
* CMP => Cytidine. CMP + H2O <=> Cytidine + Orthophosphate (R00511, EC 3.1.3.5). Catalysed by 5'-nucleotidase: A4Z71_00245.
* CMP <=> CDP. ATP + CMP <=> ADP + CDP (R00512, EC 2.7.4.25). Catalysed by CMP/dCMP kinase: A4Z71_04285.
* Cytidine => Uridine. Cytidine + H2O <=> Uridine + Ammonia (R01878, EC 3.5.4.5). Catalysed by cytidine deaminase: A4Z71_05500.
* dUMP => dUDP. ATP + dUMP <=> ADP + dUDP (R02098, EC 2.7.4.9). Catalysed by dTMP kinase: A4Z71_01345.
* dUMP => Deoxyuridine. dUMP + H2O <=> Deoxyuridine + Orthophosphate (R02102, EC 3.1.3.5). Catalysed by 5'-nucleotidase: A4Z71_00245.
* Deoxyuridine => dUMP. ATP + Deoxyuridine <=> ADP + dUMP (R02099, EC 2.7.1.21). Catalysed by thymidine kinase: A4Z71_03095.
* dCMP => Deoxycytidine. dCMP + H2O <=> Deoxycytidine + Orthophosphate (R01664, EC 3.1.3.5). Catalysed by 5'-nucleotidase: A4Z71_00245.
* dCMP <=> dCDP. ATP + dCMP <=> ADP + dCDP (R01665, EC 2.7.4.25). Catalysed by CMP/dCMP kinase: A4Z71_04285.
* Deoxycytidine => Deoxyuridine. Deoxycytidine + H2O <=> Deoxyuridine + Ammonia (R02485, EC 3.5.4.5). Catalysed by cytidine deaminase: A4Z71_05500.
* dCTP => dUTP. dCTP + H2O <=> dUTP + Ammonia (R02325, EC 3.5.4.13). Catalysed by dCTP deaminase: A4Z71_00140.
* dTMP => Thymidine. dTMP + H2O <=> Thymidine + Orthophosphate (R01569, EC 3.1.3.5). Catalysed by 5'-nucleotidase: A4Z71_00245.
* Thymidine => dTMP. ATP + Thymidine <=> ADP + dTMP (R01567, EC 2.7.1.21). Catalysed by thymidine kinase: A4Z71_03095.
* Thymidine <=> Thymine. Thymidine + Orthophosphate <=> Thymine + 2-Deoxy-D-ribose 1-phosphate (R01570, EC 2.4.2.4). Catalysed by thymidine phosphorylase: A4Z71_05495.
* dTTP => dTMP. dTTP + H2O <=> dTMP + Diphosphate (R11323, EC 3.6.1.-). Catalysed by nucleoside triphosphate pyrophosphatase: A4Z71_05455.
* Adenosine <=> Adenine. Adenosine + Orthophosphate <=> Adenine + alpha-D-Ribose 1-phosphate (R01561, EC 2.4.2.1). Catalysed by purine-nucleoside phosphorylase: A4Z71_05470.
* Xanthine => Xanthosine 5'-phosphate. Xanthosine 5'-phosphate + Diphosphate <=> Xanthine + 5-Phospho-alpha-D-ribose 1-diphosphate (R02142, EC 2.4.2.8). Catalysed by hypoxanthine phosphoribosyltransferase: A4Z71_00640.
* Xanthosine 5'-phosphate => Xanthosine. Xanthosine 5'-phosphate + H2O <=> Xanthosine + Orthophosphate (R02719, EC 3.1.3.5). Catalysed by 5'-nucleotidase: A4Z71_00245.
* Xanthosine <=> Xanthine. Xanthosine + Orthophosphate <=> Xanthine + alpha-D-Ribose 1-phosphate (R02297, EC 2.4.2.1). Catalysed by purine-nucleoside phosphorylase: A4Z71_05470.
* UTP => UMP. UTP + H2O <=> UMP + Diphosphate (R00662, EC 3.6.1.-). Catalysed by nucleoside triphosphate pyrophosphatase: A4Z71_05455.
* CTP => CMP. CTP + H2O <=> CMP + Diphosphate (R00515, EC 3.6.1.-). Catalysed by nucleoside triphosphate pyrophosphatase: A4Z71_05455.
* XTP => Xanthosine 5'-phosphate. XTP + H2O <=> Xanthosine 5'-phosphate + Diphosphate (R02720, EC 3.6.1.66). Catalysed by XTP/dITP diphosphohydrolase: A4Z71_04860.
* dIDP <=> dITP. ATP + dIDP <=> ADP + dITP (R03530, EC 2.7.4.6). Catalysed by nucleoside-diphosphate kinase: A4Z71_02765.
* dITP => 2'-Deoxyinosine 5'-phosphate. dITP + H2O <=> 2'-Deoxyinosine 5'-phosphate + Diphosphate (R03531, EC 3.6.1.66). Catalysed by XTP/dITP diphosphohydrolase: A4Z71_04860.
* 2'-Deoxyinosine 5'-phosphate => Deoxyinosine. 2'-Deoxyinosine 5'-phosphate + H2O <=> Deoxyinosine + Orthophosphate (R12958, EC 3.1.3.5). Catalysed by 5'-nucleotidase: A4Z71_00245.
* Deoxyinosine <=> Hypoxanthine. Deoxyinosine + Orthophosphate <=> Hypoxanthine + 2-Deoxy-D-ribose 1-phosphate (R02748, EC 2.4.2.1). Catalysed by purine-nucleoside phosphorylase: A4Z71_05470.
* IDP <=> ITP. ATP + IDP <=> ADP + ITP (R00722, EC 2.7.4.6). Catalysed by nucleoside-diphosphate kinase: A4Z71_02765.
* dAMP <=> dADP. ATP + dAMP <=> ADP + dADP (R01547, EC 2.7.4.3). Catalysed by adenylate kinase: A4Z71_05850.
* dAMP => Deoxyadenosine. dAMP + H2O <=> Deoxyadenosine + Orthophosphate (R02088, EC 3.1.3.5). Catalysed by 5'-nucleotidase: A4Z71_00245.
* Deoxyadenosine => Deoxyinosine. Deoxyadenosine + H2O <=> Deoxyinosine + Ammonia (R02556, EC 3.5.4.4). Catalysed by adenosine deaminase: A4Z71_05490.
* Deoxyadenosine <=> Adenine. Deoxyadenosine + Orthophosphate <=> Adenine + 2-Deoxy-D-ribose 1-phosphate (R02557, EC 2.4.2.1). Catalysed by purine-nucleoside phosphorylase: A4Z71_05470.

Modules complete in this genome:
* Adenine ribonucleotide biosynthesis, IMP => ADP,ATP (M00049)
* Guanine ribonucleotide biosynthesis, IMP => GDP,GTP (M00050)
* Pyrimidine ribonucleotide biosynthesis, UMP => UDP/UTP,CDP/CTP (M00052)
* Deoxyribonucleotide biosynthesis, ADP/GDP/CDP/UDP => dATP/dGTP/dCTP/dUTP (M00053)
* Pyrimidine deoxyribonucleotide biosynthesis, UDP => dTTP (M00938)
